One subsystem of Model Exported from COBRA Toolbox (emilpaulitz/PCM), a genome-scale metabolic model of an organism or community that the file does not name: 5 reactions and 3 genes.

1. violaxanthin-neoxanthin isomerase (epoxide-opening), EC 5.3.99.9
   Violaxanthin ⇌ neoxanthin  (chloroplast)

2. rxn04758, EC 1.14.15.24
   neoxanthin ⇌ 9'-cis-Neoxanthin  (chloroplast)
   Genes: lcl_NC_045139.1_prot_XP_031477826.1_727 or lcl_NC_045141.1_prot_XP_031482038.1_933

3. 9'-cis-Neoxanthin:9-cis-epoxycarotenoid dioxygenase, EC 1.13.11.51
   O2, oxygen + 9'-cis-Neoxanthin ⇌ Xanthoxin + C25-Allenic-apo-aldehyde  (chloroplast)
   Genes: LOC116267750

4. Xanthoxin transporter, precursor for ABA production
   Xanthoxin [chloroplast] → Xanthoxin [cytosol]

Boundary reactions, chloroplast, leaves the system: C25-Allenic-apo-aldehyde.

Subsystem: ABA precursors